One subsystem of AGORA2 Clostridium symbiosum WAL 14673, a genome-scale metabolic model of Clostridium symbiosum WAL 14673, version 2.01: 3 reactions and 3 genes.

1. Coproporphyrinogen Oxidase (O2 Required), EC 1.3.3.3
   Coproporphyrinogen III + 2 H+ + O2 → 2 CO2 + 2 H2O + Protoporphyrinogen IX  (cytosol)
   Genes: 742741.3.peg.1703

2. Hydroxymethylbilane Synthase, EC 2.5.1.61, 4.3.1.8
   H2O + 4 Porphobilinogen → Hydroxymethylbilane + 4 Ammonium  (cytosol)
   Genes: 742741.3.peg.1495

3. Uroporphyrinogen-Iii Synthase, EC 4.2.1.75
   Hydroxymethylbilane → H2O + Uroporphyrinogen III  (cytosol)
   Genes: 742741.3.peg.1496

Subsystem: Heme synthesis